One subsystem of Mergem of iABA974 (mergem v1.1.0) (AzizBenA/iABA974_SoF1_GEM), a genome-scale metabolic model of an organism or community that the file does not name: 17 reactions and 19 genes.
The model file names no subsystems; reactions are grouped by the subsystem or pathway that their identifiers have in BiGG, VMH, KEGG or MetaCyc, so a group may be only a fragment of its pathway.

- Aminoacetone + H+ + NADH <=> 1-Aminopropan-2-ol + NAD+ in the cytosol. Aminopropanol dehydrogenase reversible (EC 1.1.1.75, 2.3.1.37), encoded by AAFOLC_02815.
- L-Aspartate + ATP <=> 4-Phospho-L-aspartate + ADP in the cytosol. Aspartate kinase (EC 2.7.2.4), encoded by AAFOLC_03620.
- L-Aspartate 4-semialdehyde + NADP+ + Phosphate <=> 4-Phospho-L-aspartate + H+ + NADPH in the cytosol. Aspartate-semialdehyde dehydrogenase (EC 1.2.1.11), encoded by AAFOLC_19405.
- L-Allo-threonine + NADP+ <=> L-2-Amino-3-oxobutanoate + H+ + NADPH in the cytosol. L-allo-threonine dehydrogenase (EC 1.1.1.381), encoded by AAFOLC_09245.
- L-Homoserine + NADP+ <=> L-Aspartate 4-semialdehyde + H+ + NADPH in the cytosol. Homoserine dehydrogenase (NADPH) (EC 1.1.1.3), encoded by AAFOLC_14090.
- L-Aspartate 4-semialdehyde + Pyruvate => 2,3-Dihydrodipicolinate + 2 H2O + H+ in the cytosol. Dihydrodipicolinate synthase (EC 4.2.1.52, 4.3.3.7), encoded by AAFOLC_15925 or AAFOLC_19185.
- 2,3-Dihydrodipicolinate + H+ + NADPH => NADP+ + 2,3,4,5-Tetrahydrodipicolinate in the cytosol. Dihydrodipicolinate reductase (NADPH) (EC 1.3.1.26), encoded by AAFOLC_05785.
- H2O + Succinyl-CoA + 2,3,4,5-Tetrahydrodipicolinate => CoA + N-Succinyl-2-L-amino-6-oxoheptanedioate in the cytosol. Tetrahydrodipicolinate succinylase (EC 2.3.1.117), encoded by AAFOLC_01620.
- 2-Oxoglutarate + N-Succinyl-LL-2,6-diaminoheptanedioate <=> L-Glutamate + N-Succinyl-2-L-amino-6-oxoheptanedioate in the cytosol. Succinyldiaminopimelate transaminase (EC 2.6.1.17), encoded by AAFOLC_02700 or AAFOLC_05205 or AAFOLC_10795.
- ATP + L-Homoserine => ADP + H+ + O-Phospho-L-homoserine in the cytosol. Homoserine kinase (EC 2.7.1.39), encoded by AAFOLC_06385.
- H2O + O-Phospho-L-homoserine => Phosphate + L-Threonine in the cytosol. Threonine synthase (EC 4.2.3.1), encoded by AAFOLC_14490.
- L-Threonine => Acetaldehyde + Glycine in the cytosol. Threonine aldolase (EC 4.1.2.48, 4.1.2.5), encoded by AAFOLC_15865.
- H2O + N-Succinyl-LL-2,6-diaminoheptanedioate => LL-2,6-Diaminoheptanedioate + Succinate in the cytosol. Succinyl-diaminopimelate desuccinylase (EC 3.5.1.18), encoded by AAFOLC_02295 or AAFOLC_12265.
- LL-2,6-Diaminoheptanedioate <=> Meso-2,6-Diaminoheptanedioate in the cytosol. Diaminopimelate epimerase (EC 5.1.1.7), encoded by AAFOLC_01445.
- Meso-2,6-Diaminoheptanedioate + H+ => CO2 + L-Lysine in the cytosol. Diaminopimelate decarboxylase (EC 4.1.1.20), encoded by AAFOLC_02910.
- H+ + L-Lysine => 1,5-Diaminopentane + CO2 in the cytosol. Lysine decarboxylase (EC 4.1.1.18), no gene assigned.
- L-Allo-threonine => Acetaldehyde + Glycine in the cytosol. L-allo-Threonine Aldolase (EC 4.1.2.48, 4.1.2.49, 4.1.2.5, 2.1.2.1), encoded by AAFOLC_15865.

Subsystem: Threonine and Lysine Metabolism